# Shigellosis - Yersinia enterocolitica WA
KEGG pathway yew05131
Organism: Yersinia enterocolitica WA (Prokaryotes > Bacteria > Enterobacteria > Yersinia)
Derived from the reference map by orthology, which does not show that the pathway is active here.
Class: Human Diseases > Infectious disease: bacterial

[Genes]
flaA (CH47_1868): flagellin [K02406]
flaA (CH47_1869): flagellin [K02406]
flaA (CH47_1870): flagellin [K02406]
eprI (CH47_4270): type III secretion apparatus needle protein [K03221]
CH47_2009: fimbrial family protein [K07345]
CH47_2040: fimbrial family protein [K07345]
CH47_2043: putative f17 fimbrial protein [K07345]
CH47_3324: putative fimbrial protein [K07345]
CH47_528: fimbrial family protein [K07345]
CH47_531: hypothetical protein [K07345]
CH47_80: secretion system effector C (SseC) like family protein [K13285]
CH47_82: invasion plasmid antigen IpaD family protein [K13287]
ospG (CH47_1798): secreted effector OspG [K13792]
CH47_63: putative methyl-accepting chemotaxis protein [K22487]
